One subsystem of SRR9220556.asm1 (Gibbons-Lab/2021_microbiome_course_data), a genome-scale metabolic model of an organism or community that the file does not name: 10 reactions and 12 genes.
The model file names no subsystems; reactions are grouped by the subsystem or pathway that their identifiers have in BiGG, VMH, KEGG or MetaCyc, so a group may be only a fragment of its pathway.

reaction | equation | compartment | EC | gene rule | PMID
Acetyl CoA C acyltransferase  decanoyl CoA | Acetyl-CoA + Decanoyl CoA <=> 3-Oxododecanoyl-CoA + CoA | cytosol | 2.3.1.16 | k141_97_78 | -
Acetyl CoA C acyltransferase  dodecanoyl CoA | Acetyl-CoA + Dodecanoyl CoA n C120CoA <=> 3-Oxotetradecanoyl-CoA + CoA | cytosol | - | k141_97_78 | -
Acyl CoA dehydrogenase  decanoyl CoA | Decanoyl CoA + NAD+ <=> Trans-Dec-2-enoyl-CoA + H+ + NADH | cytosol | 1.3.99.3 | k141_34_97 | -
Acyl CoA dehydrogenase  dodecanoyl CoA | Dodecanoyl CoA n C120CoA + NAD+ <=> H+ + NADH + Trans Dodec 2 enoyl CoA | cytosol | - | k141_34_97 | -
3 hydroxyacyl CoA dehydratase  3 hydroxydodecanoyl CoA | (S)-3-Hydroxydodecanoyl-CoA <=> H2O + Trans Dodec 2 enoyl CoA | cytosol | 4.2.1.17, 4.2.1.74 | k141_6_7 | -
Acyl-CoA dehydrogenase (hexadecanoyl-CoA) | NAD+ + Palmitoyl-CoA (n-C16:0CoA) <=> H+ + Trans-Hexadec-2-enoyl-CoA + NADH | cytosol | - | k141_34_97 or k141_5_113 | -
3 hydroxyacyl CoA dehydrogenase  acetoacetyl CoA | Acetoacetyl-CoA + H+ + NADH <=> S 3 Hydroxybutyryl CoA + NAD+ | cytosol | 1.1.1.35 | k141_6_9 | -
3 hydroxyacyl CoA dehydratase  3 hydroxybutanoyl CoA | S 3 Hydroxybutyryl CoA <=> Crotonoyl-CoA + H2O | cytosol | 4.2.1.150, 4.2.1.17, 4.2.1.55 | k141_6_7 | -
3 hydroxyacyl CoA dehydrogenase | 3-Hydroxy-2-methylpropanoate + NAD+ => H+ + S Methylmalonate semialdehyde + NADH | cytosol | - | k141_6_9 | -
B-ketoacyl synthetase (n-C14:0) | Acetyl-CoA + 17 H+ + 6 Malonyl CoA + 12 NADPH => 6 CO2 + 7 CoA + 5 H2O + 12 NADP+ + Tetradecanoate (n-C14:0) | cytosol | 2.3.1.41 | (k141_122_53 and k141_186_41 and k141_186_42 and k141_186_43 and k141_186_45) or (k141_129_106 and k141_142_40 and k141_186_41 and k141_186_42 and k141_186_43 and k141_186_45) | -

Genes: k141_97_78, k141_34_97, k141_5_113, k141_6_7, k141_6_9, k141_122_53, k141_186_41, k141_186_42, k141_186_43, k141_186_45, k141_129_106, k141_142_40

Subsystem: Lipids